# Cardiolipin Biosynthesis CL(22:5(7Z,10Z,13Z,16Z,19Z)/18:1(9Z)/20:4(5Z,8Z,11Z,14Z)/20:3(11Z,14Z,17Z)) (SMP0241543)

Organism: Homo sapiens
Category: Metabolite Pathway / Metabolic

## Description
Cardiolipin (CL) is an important component of the inner mitochondrial membrane where it constitutes about 20% of the total lipid composition. It is essential for the optimal function of numerous enzymes that are involved in mitochondrial energy metabolism (Wikipedia). Cardiolipin biosynthesis occurs mainly in the mitochondria, but there also exists an alternative synthesis route for CDP-diacylglycerol that takes place in the endoplasmic reticulum. This second route may supplement this pathway. All membrane-localized enzymes are coloured dark green in the image. First, dihydroxyacetone phosphate (or glycerone phosphate) from glycolysis is used by the cytosolic enzyme glycerol-3-phosphate dehydrogenase [NAD(+)] to synthesize sn-glycerol 3-phosphate. Second, the mitochondrial outer membrane enzyme glycerol-3-phosphate acyltransferase esterifies an acyl-group to the sn-1 position of sn-glycerol 3-phosphate to form 1-acyl-sn-glycerol 3-phosphate (lysophosphatidic acid or LPA). Third, the enzyme 1-acyl-sn-glycerol-3-phosphate acyltransferase converts LPA into phosphatidic acid (PA or 1,2-diacyl-sn-glycerol 3-phosphate) by esterifying an acyl-group to the sn-2 position of the glycerol backbone. PA is then transferred to the inner mitochondrial membrane to continue cardiolipin synthesis. Fourth, magnesium-dependent phosphatidate cytidylyltransferase catalyzes the conversion of PA into CDP-diacylglycerol. Fifth, CDP-diacylglycerol--glycerol-3-phosphate 3-phosphatidyltransferase synthesizes phosphatidylglycerophosphate (PGP). Sixth, phosphatidylglycerophosphatase and protein-tyrosine phosphatase dephosphorylates PGP to form phosphatidylglycerol (PG). Last, cardiolipin synthase catalyzes the synthesis of cardiolipin by transferring a phosphatidyl group from a second CDP-diacylglycerol to PG. It requires a divalent metal cation cofactor.

## Reactions among these elements
1. Dihydroxyacetone phosphate + NADH => Glycerol 3-phosphate + NAD; catalyst: Glycerol-3-phosphate dehydrogenase [NAD(+)], cytoplasmic (GPD1)
2. Clupanodonoyl-CoA + Glycerol 3-phosphate => Coenzyme A + LysoPA(22:5(7Z,10Z,13Z,16Z,19Z)/0:0); catalyst: Glycerol-3-phosphate acyltransferase (GPAM)
3. LysoPA(22:5(7Z,10Z,13Z,16Z,19Z)/0:0) + Oleoyl-CoA => PA(22:5(7Z,10Z,13Z,16Z,19Z)/18:1(9Z)) + Coenzyme A; catalyst: 1-Acyl-sn-glycerol-3-phosphate acyltransferase epsilon (AGPAT5)
4. Cytidine triphosphate + PA(22:5(7Z,10Z,13Z,16Z,19Z)/18:1(9Z)) => Pyrophosphate + CDP-DG(22:5(7Z,10Z,13Z,16Z,19Z)/18:1(9Z)); catalyst: Phosphatidate cytidylyltransferase 2 (CDS2)
5. CDP-DG(22:5(7Z,10Z,13Z,16Z,19Z)/18:1(9Z)) + Glycerol 3-phosphate => PGP(22:5(7Z,10Z,13Z,16Z,19Z)/18:1(9Z)) + Cytidine monophosphate; catalyst: CDP-diacylglycerol--glycerol-3-phosphate 3-phosphatidyltransferase, mitochondrial (PGS1)

## Proteins
Glycerol-3-phosphate dehydrogenase [NAD(+)], cytoplasmic (GPD1, P21695); 1-Acyl-sn-glycerol-3-phosphate acyltransferase epsilon (AGPAT5, Q9NUQ2); Phosphatidate cytidylyltransferase 2 (CDS2, O95674); CDP-diacylglycerol--glycerol-3-phosphate 3-phosphatidyltransferase, mitochondrial (PGS1, Q32NB8); Phosphatidylglycerophosphatase and protein-tyrosine phosphatase 1 (PTPMT1, Q8WUK0); Cardiolipin synthase (CRLS1, Q9UJA2); Glycerol-3-phosphate acyltransferase

## Genes in the diagram
GPAM

## Metabolites
CDP-DG(22:5(7Z,10Z,13Z,16Z,19Z)/18:1(9Z)); Clupanodonoyl-CoA; Coenzyme A; Cytidine monophosphate; Cytidine triphosphate; Dihydroxyacetone phosphate; Glycerol 3-phosphate; Hydrogen Ion; LysoPA(22:5(7Z,10Z,13Z,16Z,19Z)/0:0); NAD; NADH; Oleoyl-CoA; PA(22:5(7Z,10Z,13Z,16Z,19Z)/18:1(9Z)); PG(16:0/16:0); PGP(22:5(7Z,10Z,13Z,16Z,19Z)/18:1(9Z)); Phosphate; Pyrophosphate; Water

## References
PMID 16678169, PMID 21173190, PMID 22409430, PMID 18238778, PMID 16460752, PMID 24549054, PMID 7772607, PMID 14702039, PMID 17974005